One subsystem of Lactobacillus rhamnosus strain Lrh7 (Tjmoutinho/Lactobacillus), a genome-scale metabolic model of Lacticaseibacillus rhamnosus: 18 reactions and 24 genes.
The model file names no subsystems; reactions are grouped by the subsystem or pathway that their identifiers have in BiGG, VMH, KEGG or MetaCyc, so a group may be only a fragment of its pathway.

reaction | equation | compartment | EC | gene rule | PMID
beta-D-Glucose:NAD+ 1-oxoreductase | NAD + beta-D-Glucose <-> NADH + H+ + Gluconolactone | cytosol | 1.1.1.118, 1.1.1.47 | 47715_._152_._peg_._2560 or 47715_._152_._peg_._2560 | -
beta-D-Glucose:NADP+ 1-oxoreductase | NADP + beta-D-Glucose <-> NADPH + H+ + Gluconolactone | cytosol | 1.1.1.119, 1.1.1.47 | 47715_._152_._peg_._2560 or 47715_._152_._peg_._2560 | -
ATP:D-ribose 5-phosphotransferase | ATP + D-Ribose <-> ADP + H+ + ribose-5-phosphate | cytosol | 2.7.1.15 | 47715_._152_._peg_._2484 | -
ATP:D-ribose-5-phosphate diphosphotransferase | ATP + ribose-5-phosphate <-> AMP + H+ + PRPP | cytosol | 2.7.6.1 | 47715_._152_._peg_._1101 or 47715_._152_._peg_._2883 | -
D-Ribose 1,5-phosphomutase | Ribose 1-phosphate <-> ribose-5-phosphate | cytosol | 5.4.2.2, 5.4.2.7 | 47715_._152_._peg_._2438 or 47715_._152_._peg_._1263 | -
ATP:2-dehydro-3-deoxy-D-gluconate 6-phosphotransferase | ATP + 2-keto-3-deoxygluconate <-> ADP + H+ + 2-Keto-3-deoxy-6-phosphogluconate | cytosol | 2.7.1.178, 2.7.1.45 | 47715_._152_._peg_._2480 or 47715_._152_._peg_._945 | -
2-dehydro-3-deoxy-D-gluconate-6-phosphate D-glyceraldehyde-3-phosphate-lyase | 2-Keto-3-deoxy-6-phosphogluconate <-> Pyruvate + Glyceraldehyde3-phosphate | cytosol | 4.1.2.-, 4.1.2.14 | (47715_._152_._peg_._703 or 47715_._152_._peg_._711) and 47715_._152_._peg_._703 | -
sedoheptulose-7-phosphate:D-glyceraldehyde-3-phosphate glyceronetransferase | Glyceraldehyde3-phosphate + Sedoheptulose7-phosphate <-> D-fructose-6-phosphate + D-Erythrose4-phosphate | cytosol | 2.2.1.2 | 47715_._152_._peg_._2043 | -
2-deoxy-D-ribose-5-phosphate acetaldehyde-lyase (D-glyceraldehyde-3-phosphate-forming) | deoxyribose-5-phosphate <-> Acetaldehyde + Glyceraldehyde3-phosphate | cytosol | 4.1.2.4 | 47715_._152_._peg_._2122 or 47715_._152_._peg_._2439 | -
ATP:(R)-glycerate 2-phosphotransferase | ATP + Glycerate <-> ADP + H+ + 2-Phospho-D-glycerate | cytosol | 2.7.1.-, 2.7.1.165, 2.7.1.31 | 47715_._152_._peg_._1035 | -
2-Deoxy-D-ribose 1-phosphate 1,5-phosphomutase | deoxyribose-1-phosphate <-> deoxyribose-5-phosphate | cytosol | 5.4.2.7 | 47715_._152_._peg_._2438 | -
Deoxyribokinase | ADP + H+ + deoxyribose-5-phosphate <-> ATP + Thyminose | cytosol | 2.7.1.15 | 47715_._152_._peg_._2484 | -
ATP:D-Gluconate 6-phosphotransferase | ATP + GLCN <-> ADP + H+ + 6-Phospho-D-gluconate | cytosol | 2.7.1.12 | 47715_._152_._peg_._1855 or 47715_._152_._peg_._1855 | -
6-Phospho-D-gluconate:NADP+ 2-oxidoreductase (decarboxylating) | NADP + 6-Phospho-D-gluconate -> NADPH + CO2 + D-Ribulose5-phosphate | cytosol | 1.1.1.351, 1.1.1.44 | 47715_._152_._peg_._1856 or 47715_._152_._peg_._2357 | -
D-Ribulose-5-phosphate 3-epimerase | D-Ribulose5-phosphate <-> D-Xylulose5-phosphate | cytosol | 5.1.3.1 | 47715_._152_._peg_._1804 or (47715_._152_._peg_._2281 or 47715_._152_._peg_._2871 or 47715_._152_._peg_._760) | -
D-Xylulose 5-phosphate D-glyceraldehyde-3-phosphate-lyase (adding phosphate; acetyl-phosphate-forming) | Phosphate + D-Xylulose5-phosphate -> H2O + Glyceraldehyde3-phosphate + Acetylphosphate | cytosol | 4.1.2.22, 4.1.2.9 | 47715_._152_._peg_._1607 | -
beta-D-Glucose-6-phosphate:NADP+ 1-oxoreductase | NADP + beta-D-Glucose 6-phosphate <-> NADPH + H+ + 6-phospho-D-glucono-1-5-lactone | cytosol | 1.1.1.49 | 47715_._152_._peg_._1516 | -
6-Phospho-D-glucono-1,5-lactone lactonohydrolase | H2O + 6-phospho-D-glucono-1-5-lactone -> H+ + 6-Phospho-D-gluconate | cytosol | 3.1.1.31 | 47715_._152_._peg_._1186 | -

Subsystem: Pentose phosphate pathway